One subsystem of AGORA2 Bacillus megaterium NBRC 15308 ATCC 14581, a genome-scale metabolic model of Bacillus megaterium NBRC 15308 ATCC 14581, version 2.01: 14 reactions and 18 genes.

1. Acetyl Coenzyme A C-Acetyltransferase, EC 2.3.1.9
   2 Acetyl-CoA <-> Acetoacetyl-CoA + CoA  (cytosol)
   Genes: BMT_RS06370 or (BMT_RS03825 or BMT_RS11130 or BMT_RS08790 or BMT_RS25705) or (BMT_RS25705 or BMT_RS08790 or BMT_RS11130 or BMT_RS03825)

2. anthranilate synthase, EC 4.1.3.27
   chorismate + L-glutamine -> anthranilate + L-glutamate + H+ + Pyruvate  (cytosol)
   Genes: BMT_RS27495 and BMT_RS04505

3. anthranilate phosphoribosyltransferase, EC 2.4.2.18
   anthranilate + 5-Phospho-alpha-D-ribose 1-diphosphate -> Diphosphate + N-(5-Phospho-D-ribosyl)anthranilate  (cytosol)
   Genes: BMT_RS27500

4. phosphoribosylanthranilate isomerase, EC 5.3.1.24
   N-(5-Phospho-D-ribosyl)anthranilate <-> 1-(2-Carboxyphenylamino)-1-deoxy-D-ribulose 5-phosphate  (cytosol)
   Genes: BMT_RS27510

5. indole-3-glycerol-phosphate synthase, EC 4.1.1.48
   1-(2-Carboxyphenylamino)-1-deoxy-D-ribulose 5-phosphate + H+ -> C-(3-Indolyl)-glycerol 3-phosphate + CO2 + H2O  (cytosol)
   Genes: BMT_RS27505

6. tryptophan synthase (indoleglycerol phosphate), EC 4.2.1.20
   C-(3-Indolyl)-glycerol 3-phosphate + L-serine -> Glyceraldehyde 3-phosphate + H2O + L-tryptophan  (cytosol)
   Genes: BMT_RS27520 and BMT_RS27515

7. (1S,2R)-1-C-(indol-3-yl)glycerol 3-phosphate, EC 4.2.1.20
   C-(3-Indolyl)-glycerol 3-phosphate <-> Glyceraldehyde 3-phosphate + Indole  (cytosol)
   Genes: BMT_RS27520 and BMT_RS27515

8. tryptophan synthase (indole), EC 4.2.1.122, 4.2.1.20
   Indole + L-serine -> H2O + L-tryptophan  (cytosol)
   Genes: BMT_RS27520 and BMT_RS27515

9. L-Tryptophan:Oxygen 2, 3-Oxidoreductase (Decyclizing), EC 1.13.11.11, 1.13.11.52
   O2 + L-tryptophan -> N-formyl-L-kynurenine  (cytosol)
   Genes: BMT_RS16875

10. N-Formyl-L-Kynurenine Amidohydrolase, EC 3.5.1.9
   N-formyl-L-kynurenine + H2O -> L-kynurenine + Formate + H+  (cytosol)
   Genes: BMT_RS16870 or BMT_RS14105 or BMT_RS11725

11. anthranilate synthase 2, EC 4.1.3.27
   chorismate + Ammonium -> anthranilate + H2O + H+ + Pyruvate  (cytosol)
   Genes: BMT_RS27495 and BMT_RS04505

12. 3-Hydroxy-L-Kynurenine Hydrolase, EC 3.7.1.3
   H2O + 3-hydroxy-L-kynurenine -> 3-hydroxyanthranilate + L-alanine  (cytosol)
   Genes: BMT_RS16885

13. 3-Hydroxyanthranilate 3, 4-Dioxygenase, EC 1.13.11.6
   3-hydroxyanthranilate + O2 -> cis,cis-2-amino-3-(3-oxoprop-1-enyl)but-2-enedioate + H+  (cytosol)
   Genes: BMT_RS16825

14. Quinolinate Synthase (Eukaryotic)
   cis,cis-2-amino-3-(3-oxoprop-1-enyl)but-2-enedioate -> H2O + H+ + quinolinate(2-)  (cytosol)
   Genes: BMT_RS16825

Subsystem: Tryptophan metabolism